# Cardiolipin Biosynthesis CL(12:0/i-12:0/a-15:0/a-25:0) (SMP0267266)

Organism: Mus musculus
Category: Metabolite Pathway / Metabolic

## Description
Cardiolipin (CL) is an important component of the inner mitochondrial membrane where it constitutes about 20% of the total lipid composition. It is essential for the optimal function of numerous enzymes that are involved in mitochondrial energy metabolism (Wikipedia). Cardiolipin biosynthesis occurs mainly in the mitochondria, but there also exists an alternative synthesis route for CDP-diacylglycerol that takes place in the endoplasmic reticulum. This second route may supplement this pathway. All membrane-localized enzymes are coloured dark green in the image. First, dihydroxyacetone phosphate (or glycerone phosphate) from glycolysis is used by the cytosolic enzyme glycerol-3-phosphate dehydrogenase [NAD(+)] to synthesize sn-glycerol 3-phosphate. Second, the mitochondrial outer membrane enzyme glycerol-3-phosphate acyltransferase esterifies an acyl-group to the sn-1 position of sn-glycerol 3-phosphate to form 1-acyl-sn-glycerol 3-phosphate (lysophosphatidic acid or LPA). Third, the enzyme 1-acyl-sn-glycerol-3-phosphate acyltransferase converts LPA into phosphatidic acid (PA or 1,2-diacyl-sn-glycerol 3-phosphate) by esterifying an acyl-group to the sn-2 position of the glycerol backbone. PA is then transferred to the inner mitochondrial membrane to continue cardiolipin synthesis. Fourth, magnesium-dependent phosphatidate cytidylyltransferase catalyzes the conversion of PA into CDP-diacylglycerol. Fifth, CDP-diacylglycerol--glycerol-3-phosphate 3-phosphatidyltransferase synthesizes phosphatidylglycerophosphate (PGP). Sixth, phosphatidylglycerophosphatase and protein-tyrosine phosphatase dephosphorylates PGP to form phosphatidylglycerol (PG). Last, cardiolipin synthase catalyzes the synthesis of cardiolipin by transferring a phosphatidyl group from a second CDP-diacylglycerol to PG. It requires a divalent metal cation cofactor.

## References
PMID 3027100, PMID 3755721, PMID 3015943, PMID 1721057, PMID 16682971, PMID 16141072